A KEGG organism pathway
Organism: Neisseria mucosa ATCC 19696 (Prokaryotes > Bacteria > Betaproteobacteria > Neisseria) (part 3 of 6)
Genes are placed on KEGG's reference pathway by orthology. The organism may not use every step.

Reaction sequence 28:
Step 1: Pantothenate <=> D-4'-Phosphopantothenate. ATP + Pantothenate <=> ADP + D-4'-Phosphopantothenate (R03018, EC 2.7.1.33). Catalysed by biotin---[acetyl-CoA-carboxylase] ligase / type III pantothenate kinase: NM96_13275.
Step 2: D-4'-Phosphopantothenate <=> (R)-4'-Phosphopantothenoyl-L-cysteine. CTP + D-4'-Phosphopantothenate + L-Cysteine <=> CMP + Diphosphate + (R)-4'-Phosphopantothenoyl-L-cysteine (R04231, EC 6.3.2.5). Catalysed by phosphopantothenoylcysteine decarboxylase / phosphopantothenate---cysteine ligase: coaBC (NM96_00370).
Step 3: (R)-4'-Phosphopantothenoyl-L-cysteine <=> Pantetheine 4'-phosphate. (R)-4'-Phosphopantothenoyl-L-cysteine <=> Pantetheine 4'-phosphate + CO2 (R03269, EC 4.1.1.36). Catalysed by phosphopantothenoylcysteine decarboxylase / phosphopantothenate---cysteine ligase: coaBC.
Step 4: Pantetheine 4'-phosphate <=> Dephospho-CoA. ATP + Pantetheine 4'-phosphate <=> Diphosphate + Dephospho-CoA (R03035, EC 2.7.7.3). Catalysed by pantetheine-phosphate adenylyltransferase: coaD (NM96_12410).
Step 5: Dephospho-CoA <=> CoA. ATP + Dephospho-CoA <=> ADP + CoA (R00130, EC 2.7.1.24). Catalysed by dephospho-CoA kinase: NM96_00290.

Reaction sequence 29:
Step 1: GTP <=> (8S)-3',8-Cyclo-7,8-dihydroguanosine 5'-triphosphate. GTP + S-Adenosyl-L-methionine + Reduced acceptor <=> (8S)-3',8-Cyclo-7,8-dihydroguanosine 5'-triphosphate + 5'-Deoxyadenosine + L-Methionine + Acceptor (R09394, EC 4.1.99.22). Catalysed by GTP 3',8-cyclase: NM96_08840.
Step 2: (8S)-3',8-Cyclo-7,8-dihydroguanosine 5'-triphosphate <=> Precursor Z. (8S)-3',8-Cyclo-7,8-dihydroguanosine 5'-triphosphate + H2O <=> Precursor Z + Diphosphate (R11372, EC 4.6.1.17). Catalysed by cyclic pyranopterin monophosphate synthase: moaC (NM96_08850), NM96_13260.
Step 3: Precursor Z <=> Molybdopterin. Precursor Z + 2 Thiocarboxy-[sulfur-carrier protein] <=> Molybdopterin + 2 Sulfur-carrier protein (R09395, EC 2.8.1.12). Catalysed by molybdopterin synthase catalytic subunit: NM96_08860.
Step 4: Molybdopterin <=> Adenylated molybdopterin. ATP + Molybdopterin <=> Diphosphate + Adenylated molybdopterin (R09726, EC 2.7.7.75). Catalysed by molybdopterin adenylyltransferase: NM96_08890.
Step 5: Adenylated molybdopterin <=> Molybdoenzyme molybdenum cofactor. Adenylated molybdopterin + Molybdate <=> Molybdoenzyme molybdenum cofactor + AMP + H2O (R09735, EC 2.10.1.1). Catalysed by molybdopterin molybdotransferase: NM96_08835.

Reaction sequence 30:
Step 1: IMP <=> N6-(1,2-Dicarboxyethyl)-AMP. GTP + IMP + L-Aspartate <=> GDP + Orthophosphate + N6-(1,2-Dicarboxyethyl)-AMP (R01135, EC 6.3.4.4). Catalysed by adenylosuccinate synthase: NM96_04070.
Step 2: N6-(1,2-Dicarboxyethyl)-AMP <=> AMP. N6-(1,2-Dicarboxyethyl)-AMP <=> Fumarate + AMP (R01083, EC 4.3.2.2). Catalysed by adenylosuccinate lyase: NM96_11080.
Step 3: AMP <=> ADP. ATP + AMP <=> 2 ADP (R00127, EC 2.7.4.3). Catalysed by adenylate kinase: NM96_02480.
Step 4: ADP <=> ATP. ATP + NDP <=> ADP + Nucleoside triphosphate (R00331, EC 2.7.4.6). Catalysed by nucleoside-diphosphate kinase: NM96_02340.

Reaction sequence 31:
Step 1: D-Ribulose 5-phosphate <=> D-Arabinose 5-phosphate. D-Arabinose 5-phosphate <=> D-Ribulose 5-phosphate (R01530, EC 5.3.1.13). Catalysed by arabinose-5-phosphate isomerase: NM96_07130.
Step 2: D-Arabinose 5-phosphate <=> 3-Deoxy-D-manno-octulosonate 8-phosphate. 3-Deoxy-D-manno-octulosonate 8-phosphate + Orthophosphate <=> Phosphoenolpyruvate + D-Arabinose 5-phosphate + H2O (R03254, EC 2.5.1.55). Catalysed by 2-dehydro-3-deoxyphosphooctonate aldolase (KDO 8-P synthase): NM96_08755.
Step 3: 3-Deoxy-D-manno-octulosonate 8-phosphate <=> 3-Deoxy-D-manno-octulosonate. 3-Deoxy-D-manno-octulosonate 8-phosphate + H2O <=> 3-Deoxy-D-manno-octulosonate + Orthophosphate (R03350, EC 3.1.3.45). Catalysed by 3-deoxy-D-manno-octulosonate 8-phosphate phosphatase (KDO 8-P phosphatase): NM96_09880.
Step 4: 3-Deoxy-D-manno-octulosonate <=> CMP-3-deoxy-D-manno-octulosonate. CTP + 3-Deoxy-D-manno-octulosonate <=> Diphosphate + CMP-3-deoxy-D-manno-octulosonate (R03351, EC 2.7.7.38). Catalysed by 3-deoxy-manno-octulosonate cytidylyltransferase (CMP-KDO synthetase): NM96_02470.

Reaction sequence 32:
Step 1: Tetrahydrofolate <=> 5,10-Methylenetetrahydrofolate. 5,10-Methylenetetrahydrofolate + Glycine + H2O <=> Tetrahydrofolate + L-Serine (R00945, EC 2.1.2.1). Catalysed by glycine hydroxymethyltransferase: glyA (NM96_06175).
Step 2: 5,10-Methylenetetrahydrofolate <=> 5,10-Methenyltetrahydrofolate. 5,10-Methylenetetrahydrofolate + NADP+ <=> 5,10-Methenyltetrahydrofolate + NADPH (R01220, EC 1.5.1.5). Catalysed by methylenetetrahydrofolate dehydrogenase (NADP+) / methenyltetrahydrofolate cyclohydrolase: NM96_09600.
Step 3: 5,10-Methenyltetrahydrofolate <=> 10-Formyltetrahydrofolate. 5,10-Methenyltetrahydrofolate + H2O <=> 10-Formyltetrahydrofolate + H+ (R01655, EC 3.5.4.9). Catalysed by methylenetetrahydrofolate dehydrogenase (NADP+) / methenyltetrahydrofolate cyclohydrolase: NM96_09600.
Step 4: 10-Formyltetrahydrofolate <=> Tetrahydrofolate. Tetrahydrofolate + Formate + ATP <=> ADP + Orthophosphate + 10-Formyltetrahydrofolate (R00943, EC 6.3.4.3). Catalysed by formate--tetrahydrofolate ligase: NM96_09040.

Reaction sequence 33:
Step 1: beta-D-Glucose 6-phosphate <=> D-Glucono-1,5-lactone 6-phosphate. Reaction R02736 (zwf), as in step 1 of reaction sequence 4.
Step 2: D-Glucono-1,5-lactone 6-phosphate <=> 6-Phospho-D-gluconate. Reaction R02035 (pgl), as in step 2 of reaction sequence 4.
Step 3: 6-Phospho-D-gluconate <=> 2-Dehydro-3-deoxy-6-phospho-D-gluconate. 6-Phospho-D-gluconate <=> 2-Dehydro-3-deoxy-6-phospho-D-gluconate + H2O (R02036, EC 4.2.1.12). Catalysed by phosphogluconate dehydratase: edd (NM96_08245).
Step 4: 2-Dehydro-3-deoxy-6-phospho-D-gluconate <=> D-Glyceraldehyde 3-phosphate + Pyruvate (R05605, EC 4.1.2.14). Catalysed by 2-dehydro-3-deoxyphosphogluconate aldolase / (4S)-4-hydroxy-2-oxoglutarate aldolase: NM96_08240.

Reaction sequence 34:
Step 1: Glycine + Lipoylprotein <=> [Protein]-S8-aminomethyldihydrolipoyllysine + CO2 (R03425, EC 1.4.4.2). Catalysed by glycine cleavage system P protein (glycine dehydrogenase): gcvP (NM96_01115).
Step 2: [Protein]-S8-aminomethyldihydrolipoyllysine + Tetrahydrofolate <=> Dihydrolipoylprotein + 5,10-Methylenetetrahydrofolate + Ammonia (R04125, EC 2.1.2.10). Catalysed by glycine cleavage system T protein (aminomethyltransferase): gcvT (NM96_01100).
Step 3: Dihydrolipoylprotein <=> Lipoylprotein. Dihydrolipoylprotein + NAD+ <=> Lipoylprotein + NADH + H+ (R03815, EC 1.8.1.4). Catalysed by dihydrolipoyl dehydrogenase: lpdA, NM96_08060.
Step 4: From the substrate of step 2: Glycine + Tetrahydrofolate <=> Ammonia + 5,10-Methylenetetrahydrofolate. Glycine + Tetrahydrofolate + NAD+ <=> 5,10-Methylenetetrahydrofolate + Ammonia + CO2 + NADH + H+ (R01221, EC 1.4.1.27). Catalysed by glycine cleavage system P protein (glycine dehydrogenase): gcvP; dihydrolipoyl dehydrogenase: lpdA, NM96_08060; glycine cleavage system T protein (aminomethyltransferase): gcvT; glycine cleavage system H protein: gcvH (NM96_01105).

Reaction sequence 35:
Step 1: 3-Methyl-2-oxobutanoic acid + Acetyl-CoA <=> alpha-Isopropylmalate. alpha-Isopropylmalate + CoA <=> Acetyl-CoA + 3-Methyl-2-oxobutanoic acid + H2O (R01213, EC 2.3.3.13). Catalysed by 2-isopropylmalate synthase: NM96_04145.
Step 2: alpha-Isopropylmalate => (2R,3S)-3-Isopropylmalate. alpha-Isopropylmalate <=> 2-Isopropylmaleate + H2O (R03968, EC 4.2.1.33). Catalysed by 3-isopropylmalate/(R)-2-methylmalate dehydratase large subunit: leuC (NM96_05890); 3-isopropylmalate/(R)-2-methylmalate dehydratase small subunit: leuD (NM96_05910). Then: (2R,3S)-3-Isopropylmalate <=> 2-Isopropylmaleate + H2O (R04001, EC 4.2.1.33). Catalysed by 3-isopropylmalate/(R)-2-methylmalate dehydratase large subunit: leuC; 3-isopropylmalate/(R)-2-methylmalate dehydratase small subunit: leuD.
Step 3: (2R,3S)-3-Isopropylmalate <=> 4-Methyl-2-oxopentanoate. (2R,3S)-3-Isopropylmalate + NAD+ <=> (2S)-2-Isopropyl-3-oxosuccinate + NADH + H+ (R04426, EC 1.1.1.85). Catalysed by 3-isopropylmalate dehydrogenase: leuB (NM96_05930). Then: 4-Methyl-2-oxopentanoate + CO2 <=> (2S)-2-Isopropyl-3-oxosuccinate (R01652). Non-enzymatic.

Reaction sequence 36 (genes listed for only part of it):
Step 1: Acetyl-CoA <=> Malonyl-CoA. ATP + Acetyl-CoA + HCO3- <=> ADP + Orthophosphate + Malonyl-CoA (R00742, EC 6.4.1.2). Catalysed by acetyl-CoA carboxylase, biotin carboxylase subunit: accC (NM96_09065); acetyl-CoA carboxylase carboxyl transferase subunit alpha: NM96_05680; acetyl-CoA carboxylase carboxyl transferase subunit beta: NM96_01700; acetyl-CoA carboxylase biotin carboxyl carrier protein: NM96_09055.
Step 2: Malonyl-CoA <=> Malonyl-[acyl-carrier protein]. Malonyl-CoA + Acyl-carrier protein <=> CoA + Malonyl-[acyl-carrier protein] (R01626, EC 2.3.1.39). Catalysed by [acyl-carrier-protein] S-malonyltransferase: fabD (NM96_00150).
Step 3: From the substrate of step 1: Acetyl-CoA <=> Acetyl-[acyl-carrier protein]. Reaction R01624. No gene is listed for this step.
Step 4: Acetyl-[acyl-carrier protein] + Malonyl-[acyl-carrier protein] <=> Acetoacetyl-[acp]. Reaction R04355 (fabF), as in step 1 of reaction sequence 1.
* Alternative to steps 3-4: Acetyl-CoA + Malonyl-[acyl-carrier protein] <=> Acetoacetyl-[acp]. Acetyl-CoA + Malonyl-[acyl-carrier protein] <=> Acetoacetyl-[acp] + CoA + CO2 (R10707, EC 2.3.1.180). Catalysed by 3-oxoacyl-[acyl-carrier-protein] synthase III: NM96_00130.

Reaction sequence 37:
Step 1: D-Glucose 1-phosphate <=> dTDP-glucose. dTTP + D-Glucose 1-phosphate <=> Diphosphate + dTDP-glucose (R02328, EC 2.7.7.24). Catalysed by glucose-1-phosphate thymidylyltransferase: rfbA (NM96_09595).
Step 2: dTDP-glucose <=> dTDP-4-oxo-6-deoxy-D-glucose. dTDP-glucose <=> dTDP-4-oxo-6-deoxy-D-glucose + H2O (R06513, EC 4.2.1.46). Catalysed by dTDP-glucose 4,6-dehydratase: NM96_09590.
Step 3: dTDP-4-oxo-6-deoxy-D-glucose <=> dTDP-4-dehydro-beta-L-rhamnose (R06514, EC 5.1.3.13). Catalysed by dTDP-4-dehydrorhamnose 3,5-epimerase: rfbC (NM96_07715).
Step 4: dTDP-4-dehydro-beta-L-rhamnose <=> dTDP-L-rhamnose. dTDP-L-rhamnose + NADP+ <=> dTDP-4-dehydro-beta-L-rhamnose + NADPH + H+ (R02777, EC 1.1.1.133). Catalysed by dTDP-4-dehydrorhamnose reductase: rfbD (NM96_06260).

Reaction sequence 38:
Step 1: Octanoyl-[acp] <=> [Lipoyl-carrier protein E2]-N6-octanoyl-L-lysine. Octanoyl-[acp] + Lipoyl-carrier protein E2 <=> [Lipoyl-carrier protein E2]-N6-octanoyl-L-lysine + Acyl-carrier protein (R12427, EC 2.3.1.181). Catalysed by lipoyl(octanoyl) transferase: NM96_05375.
Step 2: [Lipoyl-carrier protein E2]-N6-octanoyl-L-lysine <=> Enzyme N6-(dihydrolipoyl)lysine. [Lipoyl-carrier protein E2]-N6-octanoyl-L-lysine + [Fe-S] cluster scaffold protein carrying a [4Fe-4S]2+ cluster + 2 S-Adenosyl-L-methionine + 2 Reduced [2Fe-2S] ferredoxin + 8 H+ <=> Enzyme N6-(dihydrolipoyl)lysine + [Fe-S] cluster scaffold protein + 2 Hydrogen sulfide + 4 Fe2+ + 2 L-Methionine + 2 5'-Deoxyadenosine + 2 Oxidized [2Fe-2S] ferredoxin (R12423, EC 2.8.1.8). Catalysed by lipoyl synthase: lipA (NM96_05380).
Step 3: From the substrate of step 1: Octanoyl-[acp] <=> [Glycine cleavage system H]-N6-octanoyl-L-lysine. Octanoyl-[acp] + Glycine cleavage system H <=> [Glycine cleavage system H]-N6-octanoyl-L-lysine + Acyl-carrier protein (R12428, EC 2.3.1.181). Catalysed by lipoyl(octanoyl) transferase: NM96_05375.
Step 4: [Glycine cleavage system H]-N6-octanoyl-L-lysine <=> Dihydrolipoylprotein. [Glycine cleavage system H]-N6-octanoyl-L-lysine + [Fe-S] cluster scaffold protein carrying a [4Fe-4S]2+ cluster + 2 S-Adenosyl-L-methionine + 2 Reduced [2Fe-2S] ferredoxin + 8 H+ <=> Dihydrolipoylprotein + [Fe-S] cluster scaffold protein + 2 Hydrogen sulfide + 4 Fe2+ + 2 L-Methionine + 2 5'-Deoxyadenosine + 2 Oxidized [2Fe-2S] ferredoxin (R12424, EC 2.8.1.8). Catalysed by lipoyl synthase: lipA.

Reaction sequence 39:
Step 1: 1,6-Anhydro-N-acetyl-beta-muramate <=> N-Acetylmuramic acid 6-phosphate. ATP + 1,6-Anhydro-N-acetyl-beta-muramate + H2O <=> ADP + N-Acetylmuramic acid 6-phosphate (R12755, EC 2.7.1.170). Catalysed by anhydro-N-acetylmuramic acid kinase: NM96_00575.
Step 2: N-Acetylmuramic acid 6-phosphate <=> N-Acetylmuramate. N-Acetylmuramic acid 6-phosphate + H2O <=> N-Acetylmuramate + Orthophosphate (R11785, EC 3.1.3.105). Catalysed by N-acetyl-D-muramate 6-phosphate phosphatase: NM96_08935.
Step 3: N-Acetylmuramate <=> N-Acetylmuramic acid alpha-1-phosphate. N-Acetylmuramate + ATP <=> N-Acetylmuramic acid alpha-1-phosphate + ADP (R11024, EC 2.7.1.221). Catalysed by N-acetylmuramate 1-kinase: NM96_12520.
Step 4: N-Acetylmuramic acid alpha-1-phosphate <=> UDP-N-acetylmuramate. N-Acetylmuramic acid alpha-1-phosphate + UTP <=> UDP-N-acetylmuramate + Diphosphate (R11025, EC 2.7.7.99). Catalysed by N-acetyl-alpha-D-muramate 1-phosphate uridylyltransferase: NM96_07680.

Reaction sequence 40:
Step 1: Chorismate <=> Prephenate (R01715, EC 5.4.99.5). Catalysed by chorismate mutase / prephenate dehydratase: NM96_07800.
Step 2: Prephenate <=> Phenylpyruvate. Prephenate <=> Phenylpyruvate + H2O + CO2 (R01373, EC 4.2.1.51). Catalysed by chorismate mutase / prephenate dehydratase: NM96_07800.
Step 3: Phenylpyruvate <=> L-Phenylalanine. L-Phenylalanine + 2-Oxoglutarate <=> Phenylpyruvate + L-Glutamate (R00694, EC 2.6.1.1, 2.6.1.57, 2.6.1.9). Catalysed by aspartate aminotransferase: NM96_09765; histidinol-phosphate aminotransferase: NM96_09180; aromatic-amino-acid transaminase: NM96_00930.

Reaction sequence 41:
Step 1: Chorismate <=> Prephenate. Reaction R01715 (NM96_07800), as in step 1 of reaction sequence 40.
Step 2: Prephenate <=> 3-(4-Hydroxyphenyl)pyruvate. Prephenate + NAD+ <=> 3-(4-Hydroxyphenyl)pyruvate + CO2 + NADH + H+ (R01728, EC 1.3.1.12). Catalysed by prephenate dehydrogenase: NM96_00520.
Step 3: 3-(4-Hydroxyphenyl)pyruvate <=> L-Tyrosine. L-Tyrosine + 2-Oxoglutarate <=> 3-(4-Hydroxyphenyl)pyruvate + L-Glutamate (R00734, EC 2.6.1.1, 2.6.1.57, 2.6.1.9). Catalysed by aspartate aminotransferase: NM96_09765; histidinol-phosphate aminotransferase: NM96_09180; aromatic-amino-acid transaminase: NM96_00930.

Reaction sequence 42:
Step 1: L-Glutamate <=> L-Glutamyl 5-phosphate. ATP + L-Glutamate <=> ADP + L-Glutamyl 5-phosphate (R00239, EC 2.7.2.11). Catalysed by glutamate 5-kinase: NM96_10950.
Step 2: L-Glutamyl 5-phosphate <=> L-Glutamate 5-semialdehyde. L-Glutamate 5-semialdehyde + Orthophosphate + NADP+ <=> L-Glutamyl 5-phosphate + NADPH + H+ (R03313, EC 1.2.1.41). Catalysed by glutamate-5-semialdehyde dehydrogenase: NM96_02025.
Step 3: L-Glutamate 5-semialdehyde <=> (S)-1-Pyrroline-5-carboxylate. L-Glutamate 5-semialdehyde <=> (S)-1-Pyrroline-5-carboxylate + H2O (R03314). Non-enzymatic.
Step 4: (S)-1-Pyrroline-5-carboxylate <=> L-Proline. L-Proline + NADP+ <=> (S)-1-Pyrroline-5-carboxylate + NADPH + H+ (R01251, EC 1.5.1.2). Catalysed by pyrroline-5-carboxylate reductase: NM96_11915.

Reaction sequence 43:
Step 1: alpha-D-Glucose <=> alpha-D-Glucose 6-phosphate. ATP + alpha-D-Glucose <=> ADP + alpha-D-Glucose 6-phosphate (R01786, EC 2.7.1.2). Catalysed by glucokinase: NM96_08260.
Step 2: alpha-D-Glucose 6-phosphate <=> D-Glucose 1-phosphate. D-Glucose 1-phosphate <=> alpha-D-Glucose 6-phosphate (R00959, EC 5.4.2.2). Catalysed by phosphomannomutase / phosphoglucomutase: NM96_06210.
Step 3: D-Glucose 1-phosphate <=> UDP-glucose. UTP + D-Glucose 1-phosphate <=> Diphosphate + UDP-glucose (R00289, EC 2.7.7.9). Catalysed by UTP--glucose-1-phosphate uridylyltransferase: galU (NM96_07370).

Reaction sequence 44:
Step 1: Phosphatidate <=> CDP-diacylglycerol. CTP + Phosphatidate <=> Diphosphate + CDP-diacylglycerol (R01799, EC 2.7.7.41). Catalysed by phosphatidate cytidylyltransferase: NM96_10915.
Step 2: CDP-diacylglycerol <=> Phosphatidylserine. CDP-diacylglycerol + L-Serine <=> CMP + Phosphatidylserine (R01800, EC 2.7.8.8). Catalysed by CDP-diacylglycerol---serine O-phosphatidyltransferase: pssA (NM96_02445).
Step 3: Phosphatidylserine <=> Phosphatidylethanolamine. Phosphatidylserine <=> Phosphatidylethanolamine + CO2 (R02055, EC 4.1.1.65). Catalysed by phosphatidylserine decarboxylase: NM96_03335.

Reaction sequence 45:
Step 1: Carbamoyl phosphate + L-Ornithine <=> L-Citrulline. Carbamoyl phosphate + L-Ornithine <=> Orthophosphate + L-Citrulline (R01398, EC 2.1.3.3). Catalysed by ornithine carbamoyltransferase: argF (NM96_07315).
Step 2: L-Citrulline + L-Aspartate <=> N-(L-Arginino)succinate. ATP + L-Citrulline + L-Aspartate <=> AMP + Diphosphate + N-(L-Arginino)succinate (R01954, EC 6.3.4.5). Catalysed by argininosuccinate synthase: NM96_12785.
Step 3: N-(L-Arginino)succinate <=> L-Arginine + Fumarate. N-(L-Arginino)succinate <=> Fumarate + L-Arginine (R01086, EC 4.3.2.1). Catalysed by argininosuccinate lyase: argH (NM96_02305).

Reaction sequence 46:
Step 1: L-Serine <=> O-Acetyl-L-serine. L-Serine + Acetyl-CoA <=> O-Acetyl-L-serine + CoA (R00586, EC 2.3.1.30). Catalysed by serine O-acetyltransferase: cysE (NM96_09320).
Step 2: O-Acetyl-L-serine + Hydrogen sulfide <=> L-Cysteine. O-Acetyl-L-serine + Hydrogen sulfide <=> L-Cysteine + Acetate (R00897, EC 2.5.1.47). Catalysed by cysteine synthase: cysK (NM96_06995).

Reaction sequence 47:
Step 1: L-Glutamate <=> gamma-L-Glutamyl-L-cysteine. ATP + L-Glutamate + L-Cysteine <=> ADP + Orthophosphate + gamma-L-Glutamyl-L-cysteine (R00894, EC 6.3.2.2). Catalysed by glutamate---cysteine ligase: gshA (NM96_05885).
Step 2: gamma-L-Glutamyl-L-cysteine <=> Glutathione. ATP + gamma-L-Glutamyl-L-cysteine + Glycine <=> ADP + Orthophosphate + Glutathione (R00497, EC 6.3.2.3). Catalysed by glutathione synthase: gshB (NM96_01825).

Reaction sequence 48:
Step 1: Acetyl-CoA <=> Acetyl phosphate. Acetyl-CoA + Orthophosphate <=> CoA + Acetyl phosphate (R00230, EC 2.3.1.8). Catalysed by phosphate acetyltransferase: NM96_07735.
Step 2: Acetyl phosphate <=> Acetate. ATP + Acetate <=> ADP + Acetyl phosphate (R00315, EC 2.7.2.1). Catalysed by acetate kinase: NM96_01815, NM96_13360.

Reaction sequence 49:
Step 1: L-Proline <=> (S)-1-Pyrroline-5-carboxylate. L-Proline + Quinone <=> (S)-1-Pyrroline-5-carboxylate + Hydroquinone (R01253, EC 1.5.5.2). Catalysed by RHH-type transcriptional regulator, proline utilization regulon repressor / proline dehydrogenase / delta 1-pyrroline-5-carboxylate dehydrogenase: NM96_09355.
Step 2: (S)-1-Pyrroline-5-carboxylate <=> L-Glutamate 5-semialdehyde. L-Glutamate 5-semialdehyde <=> (S)-1-Pyrroline-5-carboxylate + H2O (R03314). Non-enzymatic.
Step 3: L-Glutamate 5-semialdehyde <=> L-Glutamate. L-Glutamate 5-semialdehyde + NADP+ + H2O <=> L-Glutamate + NADPH + H+ (R13148, EC 1.2.1.88). Catalysed by RHH-type transcriptional regulator, proline utilization regulon repressor / proline dehydrogenase / delta 1-pyrroline-5-carboxylate dehydrogenase: NM96_09355.

Reaction sequence 50 (genes listed for only part of it):
Step 1: CO2 + D-Ribulose 1,5-bisphosphate <=> 3-Phospho-D-glycerate. Reaction R00024. No gene is listed for this step.
Step 2: 3-Phospho-D-glycerate <=> 3-Phospho-D-glyceroyl phosphate. Reaction R01512 (pgk), as in step 3 of reaction sequence 20.
Step 3: 3-Phospho-D-glyceroyl phosphate <=> D-Glyceraldehyde 3-phosphate. Reaction R01061 (gap), as in step 2 of reaction sequence 20.
Step 4: D-Glyceraldehyde 3-phosphate <=> Glycerone phosphate. Reaction R01015 (NM96_10130), as in step 1 of reaction sequence 20.
Step 5: D-Glyceraldehyde 3-phosphate + Glycerone phosphate <=> D-Fructose 1,6-bisphosphate. D-Fructose 1,6-bisphosphate <=> Glycerone phosphate + D-Glyceraldehyde 3-phosphate (R01068, EC 4.1.2.13). Catalysed by fructose-bisphosphate aldolase, class II: NM96_10590.
Step 6: D-Fructose 1,6-bisphosphate <=> D-Fructose 6-phosphate. D-Fructose 1,6-bisphosphate + H2O <=> D-Fructose 6-phosphate + Orthophosphate (R00762, EC 3.1.3.11). Catalysed by fructose-1,6-bisphosphatase I: NM96_05455.
Step 7: D-Fructose 6-phosphate + D-Glyceraldehyde 3-phosphate <=> D-Erythrose 4-phosphate + D-Xylulose 5-phosphate. Reaction R01067 (tkt), as in step 8 of reaction sequence 4.
Step 8: D-Erythrose 4-phosphate + Glycerone phosphate <=> Sedoheptulose 1,7-bisphosphate. Sedoheptulose 1,7-bisphosphate <=> Glycerone phosphate + D-Erythrose 4-phosphate (R01829, EC 4.1.2.13). Catalysed by fructose-bisphosphate aldolase, class II: NM96_10590.
Step 9: From the product of step 7: D-Erythrose 4-phosphate + D-Fructose 6-phosphate <=> Sedoheptulose 7-phosphate + D-Glyceraldehyde 3-phosphate. Reaction R08575 (tal), as in step 7 of reaction sequence 4.
Step 10: From the product of step 8: Sedoheptulose 1,7-bisphosphate <=> Sedoheptulose 7-phosphate. Reaction R01845. No gene is listed for this step.
Step 11: Sedoheptulose 7-phosphate + D-Glyceraldehyde 3-phosphate <=> D-Ribose 5-phosphate + D-Xylulose 5-phosphate. Reaction R01641 (tkt), as in step 6 of reaction sequence 4.
Step 12: D-Ribose 5-phosphate <=> D-Ribulose 5-phosphate. Reaction R01056 (NM96_03100, NM96_10620), as in step 5 of reaction sequence 4.
Step 13: From the product of step 11: D-Xylulose 5-phosphate <=> D-Ribulose 5-phosphate. Reaction R01529 (NM96_04055), as in step 4 of reaction sequence 4.
Step 14: D-Ribulose 5-phosphate <=> D-Ribulose 1,5-bisphosphate. Reaction R01523. No gene is listed for this step.

Reaction sequence 51 (genes listed for only part of it):
Step 1: UDP-N-acetyl-alpha-D-glucosamine <=> UDP-3-O-(3-hydroxytetradecanoyl)-N-acetylglucosamine. (3R)-3-Hydroxytetradecanoyl-[acyl-carrier protein] + UDP-N-acetyl-alpha-D-glucosamine <=> Acyl-carrier protein + UDP-3-O-(3-hydroxytetradecanoyl)-N-acetylglucosamine (R04567, EC 2.3.1.129). Catalysed by UDP-N-acetylglucosamine acyltransferase: NM96_10870.
Step 2: UDP-3-O-(3-hydroxytetradecanoyl)-N-acetylglucosamine <=> UDP-3-O-(3-hydroxytetradecanoyl)-D-glucosamine. UDP-3-O-(3-hydroxytetradecanoyl)-N-acetylglucosamine + H2O <=> UDP-3-O-(3-hydroxytetradecanoyl)-D-glucosamine + Acetate (R04587, EC 3.5.1.108). Catalysed by UDP-3-O-[3-hydroxymyristoyl] N-acetylglucosamine deacetylase: NM96_11325.
Step 3: UDP-3-O-(3-hydroxytetradecanoyl)-D-glucosamine <=> UDP-2,3-bis(3-hydroxytetradecanoyl)glucosamine. UDP-3-O-(3-hydroxytetradecanoyl)-D-glucosamine + (3R)-3-Hydroxytetradecanoyl-[acyl-carrier protein] <=> UDP-2,3-bis(3-hydroxytetradecanoyl)glucosamine + Acyl-carrier protein (R04550, EC 2.3.1.191). Catalysed by UDP-3-O-[3-hydroxymyristoyl] glucosamine N-acyltransferase: lpxD (NM96_10885).
Step 4: UDP-2,3-bis(3-hydroxytetradecanoyl)glucosamine <=> Lipid X. UDP-2,3-bis(3-hydroxytetradecanoyl)glucosamine + H2O <=> UMP + Lipid X (R04549, EC 3.6.1.54). Catalysed by UDP-2,3-diacylglucosamine hydrolase: lpxH (NM96_09190).
Step 5: UDP-2,3-bis(3-hydroxytetradecanoyl)glucosamine + Lipid X <=> Lipid A disaccharide. UDP-2,3-bis(3-hydroxytetradecanoyl)glucosamine + Lipid X <=> UDP + Lipid A disaccharide (R04606, EC 2.4.1.182). Catalysed by lipid-A-disaccharide synthase: NM96_10440.
Step 6: Lipid A disaccharide <=> 2,3,2'3'-Tetrakis(3-hydroxytetradecanoyl)-D-glucosaminyl-1,6-beta-D-glucosamine 1,4'-bisphosphate. ATP + Lipid A disaccharide <=> ADP + 2,3,2'3'-Tetrakis(3-hydroxytetradecanoyl)-D-glucosaminyl-1,6-beta-D-glucosamine 1,4'-bisphosphate (R04657, EC 2.7.1.130). Catalysed by tetraacyldisaccharide 4'-kinase: NM96_02455.
Step 7: 2,3,2'3'-Tetrakis(3-hydroxytetradecanoyl)-D-glucosaminyl-1,6-beta-D-glucosamine 1,4'-bisphosphate <=> 3-Deoxy-D-manno-octulosonyl-lipid IV(A). 2,3,2'3'-Tetrakis(3-hydroxytetradecanoyl)-D-glucosaminyl-1,6-beta-D-glucosamine 1,4'-bisphosphate + CMP-3-deoxy-D-manno-octulosonate <=> 3-Deoxy-D-manno-octulosonyl-lipid IV(A) + CMP (R04658, EC 2.4.99.12). Catalysed by 3-deoxy-D-manno-octulosonic-acid transferase: NM96_00260.
Step 8: 3-Deoxy-D-manno-octulosonyl-lipid IV(A) <=> KDO2-lipid IVA. 3-Deoxy-D-manno-octulosonyl-lipid IV(A) + CMP-3-deoxy-D-manno-octulosonate <=> KDO2-lipid IVA + CMP (R05074, EC 2.4.99.13). Catalysed by 3-deoxy-D-manno-octulosonic-acid transferase: NM96_00260.
Step 9: KDO2-lipid IVA <=> Lauroyl-KDO2-lipid IV(A). Dodecanoyl-[acyl-carrier protein] + KDO2-lipid IVA <=> Lauroyl-KDO2-lipid IV(A) + Acyl-carrier protein (R05146, EC 2.3.1.241). Catalysed by Kdo2-lipid IVA lauroyltransferase/acyltransferase: NM96_00500, NM96_13225.
Step 10: Lauroyl-KDO2-lipid IV(A) <=> KDO2-lipid A. Reaction R05075. No gene is listed for this step.

Reaction sequence 52 (genes listed for only part of it):
Step 1: Acetyl-CoA <=> Pyruvate. Reaction R01196 or R10866. No gene is listed for this step.
Step 2: Pyruvate <=> Phosphoenolpyruvate. ATP + Pyruvate + H2O <=> AMP + Phosphoenolpyruvate + Orthophosphate (R00199, EC 2.7.9.2). Catalysed by pyruvate, water dikinase: NM96_04475, NM96_05860.
Step 3: Phosphoenolpyruvate <=> Oxaloacetate. Orthophosphate + Oxaloacetate <=> H2O + Phosphoenolpyruvate + CO2 (R00345, EC 4.1.1.31). Catalysed by phosphoenolpyruvate carboxylase: NM96_13255.
Step 4: Oxaloacetate <=> (S)-Malate. Reaction R00342 (NM96_05755), as in step 10 of reaction sequence 2.
Step 5: (S)-Malate <=> Fumarate. Reaction R01082 (NM96_08105, fumC), as in step 9 of reaction sequence 2.
Step 6: Fumarate <=> Succinate. Reaction R02164 (sdhA, sdhB, sdhC, sdhD), as in step 8 of reaction sequence 2.
Step 7: Succinate <=> Succinyl-CoA. Reaction R00405 (NM96_06915, NM96_06920), as in step 7 of reaction sequence 2.
Step 8: Succinyl-CoA <=> 2-Oxoglutarate. Reaction R01197. No gene is listed for this step.
Step 9: 2-Oxoglutarate <=> Isocitrate. Reaction R00267 (NM96_01290), as in step 3 of reaction sequence 2.
Step 10: Isocitrate <=> cis-Aconitate. Reaction R01900 (acnB), as in step 2 of reaction sequence 2.
Step 11: cis-Aconitate <=> Citrate. Reaction R01325 (acnB), as in step 2 of reaction sequence 2.
Step 12: Citrate <=> (3S)-Citryl-CoA. Reaction R01322. No gene is listed for this step.
Step 13: (3S)-Citryl-CoA <=> Oxaloacetate + Acetyl-CoA. Reaction R00354. No gene is listed for this step.

Reaction sequence 53 (genes listed for only part of it):
Step 1: GTP <=> 2,5-Diamino-6-(5-phospho-D-ribosylamino)pyrimidin-4(3H)-one. GTP + 4 H2O <=> Formate + 2,5-Diamino-6-(5-phospho-D-ribosylamino)pyrimidin-4(3H)-one + 2 Orthophosphate (R00425, EC 3.5.4.25). Catalysed by GTP cyclohydrolase II: ribA (NM96_02185); 3,4-dihydroxy 2-butanone 4-phosphate synthase / GTP cyclohydrolase II: ribB (NM96_06090).
Step 2: 2,5-Diamino-6-(5-phospho-D-ribosylamino)pyrimidin-4(3H)-one <=> 5-Amino-6-(5'-phosphoribosylamino)uracil. 2,5-Diamino-6-(5-phospho-D-ribosylamino)pyrimidin-4(3H)-one + H2O <=> 5-Amino-6-(5'-phosphoribosylamino)uracil + Ammonia (R03459, EC 3.5.4.26). Catalysed by diaminohydroxyphosphoribosylaminopyrimidine deaminase / 5-amino-6-(5-phosphoribosylamino)uracil reductase: ribD (NM96_00440).
Step 3: 5-Amino-6-(5'-phosphoribosylamino)uracil <=> 5-Amino-6-(5'-phospho-D-ribitylamino)uracil. 5-Amino-6-(5'-phospho-D-ribitylamino)uracil + NADP+ <=> 5-Amino-6-(5'-phosphoribosylamino)uracil + NADPH + H+ (R03458, EC 1.1.1.193). Catalysed by diaminohydroxyphosphoribosylaminopyrimidine deaminase / 5-amino-6-(5-phosphoribosylamino)uracil reductase: ribD.
Step 4: 5-Amino-6-(5'-phospho-D-ribitylamino)uracil <=> 5-Amino-6-(1-D-ribitylamino)uracil. Reaction R07280. No gene is listed for this step.
Step 5: New starting compound: D-Ribulose 5-phosphate <=> L-3,4-Dihydroxybutan-2-one 4-phosphate. D-Ribulose 5-phosphate <=> L-3,4-Dihydroxybutan-2-one 4-phosphate + Formate (R07281, EC 4.1.99.12). Catalysed by 3,4-dihydroxy 2-butanone 4-phosphate synthase / GTP cyclohydrolase II: ribB.
Step 6: 5-Amino-6-(1-D-ribitylamino)uracil + L-3,4-Dihydroxybutan-2-one 4-phosphate <=> 6,7-Dimethyl-8-(D-ribityl)lumazine. 5-Amino-6-(1-D-ribitylamino)uracil + L-3,4-Dihydroxybutan-2-one 4-phosphate <=> 6,7-Dimethyl-8-(D-ribityl)lumazine + 2 H2O + Orthophosphate (R04457, EC 2.5.1.78). Catalysed by 6,7-dimethyl-8-ribityllumazine synthase: NM96_01305.
Step 7: 6,7-Dimethyl-8-(D-ribityl)lumazine <=> Riboflavin. 2 6,7-Dimethyl-8-(D-ribityl)lumazine <=> Riboflavin + 5-Amino-6-(1-D-ribitylamino)uracil (R00066, EC 2.5.1.9). Catalysed by riboflavin synthase: NM96_04040.
Step 8: Riboflavin <=> FMN. ATP + Riboflavin <=> ADP + FMN (R00549, EC 2.7.1.26). Catalysed by riboflavin kinase / FMN adenylyltransferase: NM96_00300.
Step 9: FMN <=> FAD. ATP + FMN <=> Diphosphate + FAD (R00161, EC 2.7.7.2). Catalysed by riboflavin kinase / FMN adenylyltransferase: NM96_00300.

Reaction sequence 54:
Step 1: L-Aspartate <=> 4-Phospho-L-aspartate. Reaction R00480 (NM96_02275), as in step 1 of reaction sequence 8.
Step 2: 4-Phospho-L-aspartate <=> L-Aspartate 4-semialdehyde. Reaction R02291 (asd), as in step 2 of reaction sequence 8.
Step 3: L-Aspartate 4-semialdehyde <=> L-Homoserine. Reaction R01773 (NM96_06195), as in step 3 of reaction sequence 21. Alternatively: Reaction R01775 (NM96_06195), as in step 3 of reaction sequence 21.
Step 4: L-Homoserine <=> O-Succinyl-L-homoserine. Succinyl-CoA + L-Homoserine <=> CoA + O-Succinyl-L-homoserine (R01777, EC 2.3.1.46). Catalysed by homoserine O-acetyltransferase/O-succinyltransferase: NM96_03305.
Step 5: O-Succinyl-L-homoserine <=> L-Cystathionine. O-Succinyl-L-homoserine + L-Cysteine <=> L-Cystathionine + Succinate (R03260, EC 2.5.1.48). Catalysed by cystathionine gamma-synthase: NM96_04780.

Name of this pathway: Metabolic pathways - Neisseria mucosa ATCC 19696
KEGG pathway nmj01100
